m9-EX_ttdca_e:3.19-myristic_acidContext_Model (extrevaro/e-merlin): PHAs Metabolism
Organism: Pseudomonas putida KT2440
122 reactions and 9 genes.
The model file names no subsystems; reactions are grouped by the subsystem or pathway that their identifiers have in BiGG, VMH, KEGG or MetaCyc, so a group may be only a fragment of its pathway.

1. 3 Hydroxy 4 Acetylthiobutanoyl CoA Hydrolase
   3 Hydroxy 4 acetylthiobutanyl CoA + H2O → 3 Hydroxy 4 acetylthiobutanoic acid + Coenzyme A + H+  (cytosol)
   Genes: PP_4762

2. R 3 Hydroxyacid Acyl CoA Synthetase  C100
   3 hydroxydecanoic acid + ATP C10H12N5O13P3 + Coenzyme A → (R)-Hydroxydecanoyl-CoA + AMP C10H12N5O7P + Diphosphate  (cytosol)
   Genes: PP_0763 or PP_4549 or PP_4550

3. Poly  3 hydroxyalkanoate  polymerase
   Pre existent Polyhydroxyalkanoate granule + (R)-Hydroxydecanoyl-CoA → C100 Medium chain length aliphatic Polyhydroxyalkanote + Coenzyme A  (cytosol)
   Genes: PP_5003 or PP_5005

4. Poly 3 hydroxyalkanoate depolymerase  C100
   C100 Medium chain length aliphatic Polyhydroxyalkanote + H2O → Pre existent Polyhydroxyalkanoate granule + 3 hydroxydecanoic acid + H+  (cytosol)
   Genes: PP_5004

5. Poly  3 hydroxyalkanoate  polymerase
   Pre existent Polyhydroxyalkanoate granule + 3 Hydroxy 4Z decenoyl CoA → C101 Medium chain length aliphatic Polyhydroxyalkanote + Coenzyme A  (cytosol)
   Genes: PP_5003 or PP_5005

6. Poly 3 hydroxyalkanoate depolymerase  C101
   C101 Medium chain length aliphatic Polyhydroxyalkanote + H2O → Pre existent Polyhydroxyalkanoate granule + 3 Hydroxy 4Z decenic acid + H+  (cytosol)
   Genes: PP_5004

7. Poly  3 hydroxyalkanoate  polymerase
   Pre existent Polyhydroxyalkanoate granule + (R)-3-Hydroxydodecanoyl-CoA → C120 Medium chain length Polyhydroxyalkanoate + Coenzyme A  (cytosol)
   Genes: PP_5003

8. Poly 3 hydroxyalkanoate depolymerase  C120
   C120 Medium chain length Polyhydroxyalkanoate + H2O → Pre existent Polyhydroxyalkanoate granule + 3 Hydroxydodecanoic acid + H+  (cytosol)
   Genes: PP_5004

9. Poly  3 hydroxyalkanoate  polymerase
   Pre existent Polyhydroxyalkanoate granule + (R)-Hydroxydodecanoyl-5-en-CoA → C121 Medium chain length Polylydroxyalkanoate + Coenzyme A  (cytosol)
   Genes: PP_5003

10. Poly 3 hydroxyalkanoate depolymerase  C121
   C121 Medium chain length Polylydroxyalkanoate + H2O → Pre existent Polyhydroxyalkanoate granule + 3 Hydroxydodecanoic 5 en acid + H+  (cytosol)
   Genes: PP_5004

11. Poly  3 hydroxyalkanoate  polymerase
   Pre existent Polyhydroxyalkanoate granule + 3 hydroxy 6Z dodedecenyl CoA → C121d5 Medium chain length Polyhydroxyalkanoate + Coenzyme A  (cytosol)
   Genes: PP_5003

12. Poly 3 hydroxyalkanoate depolymerase  C121d6
   C121d5 Medium chain length Polyhydroxyalkanoate + H2O → Pre existent Polyhydroxyalkanoate granule + 3 Hydroxydodecanoic 6 en acid + H+  (cytosol)
   Genes: PP_5004

13. Poly  3 hydroxyalkanoate  polymerase
   Pre existent Polyhydroxyalkanoate granule + (R)-3-hydroxytetradecanoyl-coa → C140 Medium chain length Polylydroxyalkanoate + Coenzyme A  (cytosol)
   Genes: PP_5003

14. Poly 3 hydroxyalkanoate depolymerase  C140
   C140 Medium chain length Polylydroxyalkanoate + H2O → 3 Hydroxytetradecanoic acid + Pre existent Polyhydroxyalkanoate granule + H+  (cytosol)
   Genes: PP_5004

15. Poly  3 hydroxyalkanoate  polymerase
   Pre existent Polyhydroxyalkanoate granule + (R)-3-hydroxy-cis-myristol-7-eoyl-CoA → C141 Medium chain length Polyhydroxyalkanoate + Coenzyme A  (cytosol)
   Genes: PP_5003

16. Poly 3 hydroxyalkanoate depolymerase  C141
   C141 Medium chain length Polyhydroxyalkanoate + H2O → Pre existent Polyhydroxyalkanoate granule + 3 hydroxy cis myristol 7 en + H+  (cytosol)
   Genes: PP_5004

17. Poly  3 hydroxyalkanoate  polymerase
   3 hydroxy 5Z tetradecenyl CoA + Pre existent Polyhydroxyalkanoate granule → C141 Medium chain length Polyhydroxyalkanoate cis 5 + Coenzyme A  (cytosol)
   Genes: PP_5003

18. Poly 3 hydroxyalkanoate depolymerase  C141
   C141 Medium chain length Polyhydroxyalkanoate cis 5 + H2O → 3 hydroxy 5Z tetradecenic acid + Pre existent Polyhydroxyalkanoate granule + H+  (cytosol)
   Genes: PP_5004

19. Poly  3 hydroxyalkanoate  polymerase
   3 hydroxy 5Z 8Z tetradecedienyl CoA + Pre existent Polyhydroxyalkanoate granule → C142 Medium chain length Polyhydroxyalkanoate + Coenzyme A  (cytosol)
   Genes: PP_5003

20. Poly 3 hydroxyalkanoate depolymerase  C142
   C142 Medium chain length Polyhydroxyalkanoate + H2O → 3 hydroxy 5Z 8Z tetradecedienic acid + Pre existent Polyhydroxyalkanoate granule + H+  (cytosol)
   Genes: PP_5004

21. Poly  3 hydroxyalkanoate  polymerase
   Pre existent Polyhydroxyalkanoate granule + (R)-Hydroxyhexanoyl-CoA → C60 Medium chain length aliphatic Polyhydroxyalkanoate + Coenzyme A  (cytosol)
   Genes: PP_5003 or PP_5005

22. Poly 3 hydroxyalkanoate depolymerase  C60
   C60 Medium chain length aliphatic Polyhydroxyalkanoate + H2O → Pre existent Polyhydroxyalkanoate granule + 3 hydroxyhexanoic acid + H+  (cytosol)
   Genes: PP_5004

23. Poly  3 hydroxyalkanoate  polymerase
   Pre existent Polyhydroxyalkanoate granule + (R)-Hydroxyoctanoyl-CoA → C80 Medium chain length aliphatic Polyhydroxyalkanoate + Coenzyme A  (cytosol)
   Genes: PP_5003 or PP_5005

24. Poly 3 hydroxyalkanoate depolymerase  C80
   C80 Medium chain length aliphatic Polyhydroxyalkanoate + H2O → Pre existent Polyhydroxyalkanoate granule + 3 hydroxyoctanoic acid + H+  (cytosol)
   Genes: PP_5004

25. Poly  3 hydroxyalkanoate  polymerase  R 3 Hydroxybutanoyl CoA
   (R)-3-Hydroxybutyryl-CoA + Pre existent Polyhydroxyalkanoate granule → C40 Medium chain length aliphatic Polyhydroxyalcanoate + Coenzyme A  (cytosol)
   Genes: PP_5003 or PP_5005

26. Poly 3 hydroxyalkanoate depolymerase  C40
   C40 Medium chain length aliphatic Polyhydroxyalcanoate + H2O → Pre existent Polyhydroxyalkanoate granule + (R)-3-Hydroxybutanoate + H+  (cytosol)
   Genes: PP_5004

27. Poly  3 hydroxyalkanoate  polymerase  R 3 Hydroxypentanoyl CoA
   3 Hydroxpypentoyl CoA + Pre existent Polyhydroxyalkanoate granule → C50 Medium chain length aliphatic Polyhydroxyalkanoate + Coenzyme A  (cytosol)
   Genes: PP_5003 or PP_5005

28. Poly 3 hydroxyalkanoate depolymerase  C50
   C50 Medium chain length aliphatic Polyhydroxyalkanoate + H2O → Pre existent Polyhydroxyalkanoate granule + 3 Hydroxypentanoic acid + H+  (cytosol)
   Genes: PP_5004

29. Poly  3 hydroxyalkanoate  polymerase  R 3 Hydroxyheptanoyl CoA
   Pre existent Polyhydroxyalkanoate granule + 3 Hydroxyheptanoyl CoA → C70 Medium chain length aliphatic Polyhydroxyalkanoate + Coenzyme A  (cytosol)
   Genes: PP_5003 or PP_5005

30. Poly 3 hydroxyalkanoate depolymerase  C70
   C70 Medium chain length aliphatic Polyhydroxyalkanoate + H2O → Pre existent Polyhydroxyalkanoate granule + 3 hydroxyheptanoic acid + H+  (cytosol)
   Genes: PP_5004

31. Poly  3 hydroxyalkanoate  polymerase  R 3 Hydroxynonanoyl CoA
   Pre existent Polyhydroxyalkanoate granule + 3 Hydroxynonanoyl CoA → C90 Medium chain length aliphatic Polyhydroxyalkanoate + Coenzyme A  (cytosol)
   Genes: PP_5003 or PP_5005

32. Poly 3 hydroxyalkanoate depolymerase  C90
   C90 Medium chain length aliphatic Polyhydroxyalkanoate + H2O → Pre existent Polyhydroxyalkanoate granule + 3 hydroxynonanoic acid + H+  (cytosol)
   Genes: PP_5004

33. Poly  3 hydroxyalkanoate  polymerase  R 3 Hydroxyphenyldecanoyl CoA
   Pre existent Polyhydroxyalkanoate granule + 3 Hydroxyphenyldecanoyl CoA → C100 Medium chain length phenyl Polyhydroxyalkanoate + Coenzyme A  (cytosol)
   Genes: PP_5003

34. Poly 3 hydroxyalkanoate depolymerase  Phenyl C100
   C100 Medium chain length phenyl Polyhydroxyalkanoate + H2O → Pre existent Polyhydroxyalkanoate granule + 3 Hydroxy 10 phenyldecanoic acid + H+  (cytosol)
   Genes: PP_5004

35. Poly  3 hydroxyalkanoate  polymerase  R 3 Hydroxyphenylbutyryl CoA
   Pre existent Polyhydroxyalkanoate granule + 3 Hydroxyphenylbutanoyl CoA → C40 Medium chain length phenyl Polyhydroxyalkanoate + Coenzyme A  (cytosol)
   Genes: PP_5003

36. Poly 3 hydroxyalkanoate depolymerase  Phenyl C40
   C40 Medium chain length phenyl Polyhydroxyalkanoate + H2O → Pre existent Polyhydroxyalkanoate granule + 3 Hydroxyphenylbutanoic acid + H+  (cytosol)
   Genes: PP_5004

37. Poly  3 hydroxyalkanoate  polymerase  R 3 Hydroxyphenylpentanoyl CoA
   Pre existent Polyhydroxyalkanoate granule + 3 Hydroxyphenylpentanoyl CoA → C50 Medium chaing length phenyl Polyhydroxyalkanoate + Coenzyme A  (cytosol)
   Genes: PP_5003 or PP_5005

38. Poly 3 hydroxyalkanoate depolymerase  Phenyl C50
   C50 Medium chaing length phenyl Polyhydroxyalkanoate + H2O → Pre existent Polyhydroxyalkanoate granule + 3 Hydroxy 5 phenylpentanoic acic + H+  (cytosol)
   Genes: PP_5004

39. Poly  3 hydroxyalkanoate  polymerase  R 3 Hydroxyphenylhexanoyl CoA
   Pre existent Polyhydroxyalkanoate granule + 3 Hydroxyphenylhexanoyl CoA → C60 Medium chaing length phenyl Polyhydroxyalkanoate + Coenzyme A  (cytosol)
   Genes: PP_5003

40. Poly 3 hydroxyalkanoate depolymerase  Phenyl C60
   C60 Medium chaing length phenyl Polyhydroxyalkanoate + H2O → Pre existent Polyhydroxyalkanoate granule + 3 Hydroxy 6 phenylhexanoic acid + H+  (cytosol)
   Genes: PP_5004

41. Poly  3 hydroxyalkanoate  polymerase  R 3 Hydroxyphenylheptanoyl CoA
   Pre existent Polyhydroxyalkanoate granule + 3 Hydroxyphenylheptanoyl CoA → C70 Medium chain length phenyl Polyhydroxyalkanoate + Coenzyme A  (cytosol)
   Genes: PP_5003

42. Poly 3 hydroxyalkanoate depolymerase  Phenyl C70
   C70 Medium chain length phenyl Polyhydroxyalkanoate + H2O → Pre existent Polyhydroxyalkanoate granule + 3 Hydroxy 7 phenylheptanoic acid + H+  (cytosol)
   Genes: PP_5004

43. Poly  3 hydroxyalkanoate  polymerase  R 3 Hydroxyphenyloctanoyl CoA
   Pre existent Polyhydroxyalkanoate granule + 3 Hydroxyphenyloctanoyl CoA → C80 Medium chain length phenyl Polyhydroxyalkanoate + Coenzyme A  (cytosol)
   Genes: PP_5003

44. Poly 3 hydroxyalkanoate depolymerase  Phenyl C80
   C80 Medium chain length phenyl Polyhydroxyalkanoate + H2O → Pre existent Polyhydroxyalkanoate granule + 3 Hydroxy 8 phenyloctanoic acid + H+  (cytosol)
   Genes: PP_5004

45. Poly  3 hydroxyalkanoate  polymerase  R 3 Hydroxyphenylnonanoyl CoA
   Pre existent Polyhydroxyalkanoate granule + 3 Hydroxyphenylnonanoyl CoA → C90 Medium chain length phenyl Polyhydroxyalkanoate + Coenzyme A  (cytosol)
   Genes: PP_5003

46. Poly 3 hydroxyalkanoate depolymerase  Phenyl C90
   C90 Medium chain length phenyl Polyhydroxyalkanoate + H2O → Pre existent Polyhydroxyalkanoate granule + 3 Hydroxy 9 phenylnonanoic acid + H+  (cytosol)
   Genes: PP_5004

47. Poly  3 hydroxyalkanoate  polymerase  R 3 Hydroxyacetylthiobutanoyl CoA
   Pre existent Polyhydroxyalkanoate granule + 3 Hydroxy 4 acetylthiobutanyl CoA → C40 Medium chain length acetylthio Polyhydroxyalkanoate + Coenzyme A  (cytosol)
   Genes: PP_5003 or PP_5005

48. Poly 3 hydroxyalkanoate depolymerase  Acetylthio C40
   C40 Medium chain length acetylthio Polyhydroxyalkanoate + H2O → Pre existent Polyhydroxyalkanoate granule + 3 Hydroxy 4 acetylthiobutanoic acid + H+  (cytosol)
   Genes: PP_5004

49. Poly  3 hydroxyalkanoate  polymerase  R 3 Hydroxyacetylthiohexanoyl CoA
   Pre existent Polyhydroxyalkanoate granule + 3 Hydroxy 6 acetylthiohexanoyl CoA → C60 Medium chain length acetylthio Polyhydroxyalkanoate + Coenzyme A  (cytosol)
   Genes: PP_5003 or PP_5005

50. Poly 3 hydroxyalkanoate depolymerase  Acetylthio C60
   C60 Medium chain length acetylthio Polyhydroxyalkanoate + H2O → Pre existent Polyhydroxyalkanoate granule + 3 Hydroxy 6acetylthiohexanoic acid + H+  (cytosol)
   Genes: PP_5004

51. R 3 Hydroxyacid Acyl CoA Synthetase  Acetylthio C60
   3 Hydroxy 6acetylthiohexanoic acid + ATP C10H12N5O13P3 + Coenzyme A → 3 Hydroxy 6 acetylthiohexanoyl CoA + AMP C10H12N5O7P + Diphosphate  (cytosol)
   Genes: PP_4549 or PP_4550

52. 3 hydroxyacyl Coa dehydratase   3R  3 hydroxy 6 acetylthiohexanoyl CoA
   3 Hydroxy 6 acetylthiohexanoyl CoA ⇌ 6 acetylthiohex 2 enoyl CoA + H2O  (cytosol)
   Genes: PP_4552 or PP_4817

53. R hydroxy acetylthio acyl CoA thioesterase  Acetylthio C60
   3 Hydroxy 6 acetylthiohexanoyl CoA + H2O → 3 Hydroxy 6acetylthiohexanoic acid + Coenzyme A + H+  (cytosol)
   Genes: PP_4762

54. R 3 Hydroxyacid Acyl CoA Synthetase  Acetylthio C40
   3 Hydroxy 4 acetylthiobutanoic acid + ATP C10H12N5O13P3 + Coenzyme A → 3 Hydroxy 4 acetylthiobutanyl CoA + AMP C10H12N5O7P + Diphosphate  (cytosol)
   Genes: PP_4549 or PP_4550

55. 3 hydroxyacyl Coa dehydratase   3R  3 hydroxy 4 acetylthiobutanoyl CoA
   3 Hydroxy 4 acetylthiobutanyl CoA ⇌ 4 acetylthiobut 2 enoyl CoA + H2O  (cytosol)
   Genes: PP_4817

56. R hydroxy acetylthio acyl CoA thioesterase  Acetylthio C40
   3 Hydroxy 4 acetylthiobutanyl CoA + H2O → 3 Hydroxy 4 acetylthiobutanoic acid + Coenzyme A + H+  (cytosol)
   Genes: PP_4762

57. R 3 Hydroxyacid Acyl CoA Synthetase  Phenyl C90
   3 Hydroxy 9 phenylnonanoic acid + ATP C10H12N5O13P3 + Coenzyme A → 3 Hydroxyphenylnonanoyl CoA + AMP C10H12N5O7P + Diphosphate  (cytosol)
   Genes: PP_4549 or PP_4550

58. 3 hydroxyacyl Coa dehydratase   3R  3 hydroxyphenylnonanoyl CoA
   3 Hydroxyphenylnonanoyl CoA ⇌ H2O + Phenyl nona 2 enoyl CoA  (cytosol)
   Genes: PP_4552 or PP_4817

59. R hydroxy phenyl acyl CoA thioesterase  Phenyl C90
   3 Hydroxyphenylnonanoyl CoA + H2O → 3 Hydroxy 9 phenylnonanoic acid + Coenzyme A + H+  (cytosol)
   Genes: PP_4762

60. R 3 Hydroxyacid Acyl CoA Synthetase  Phenyl C80
   3 Hydroxy 8 phenyloctanoic acid + ATP C10H12N5O13P3 + Coenzyme A → 3 Hydroxyphenyloctanoyl CoA + AMP C10H12N5O7P + Diphosphate  (cytosol)
   Genes: PP_4549 or PP_4550

61. 3 hydroxyacyl Coa dehydratase   3R  3 hydroxyphenyloctanoyl CoA
   3 Hydroxyphenyloctanoyl CoA ⇌ H2O + Phenyl octa 2 enoyl CoA  (cytosol)
   Genes: PP_4552 or PP_4817

62. R hydroxy phenyl acyl CoA thioesterase  Phenyl C80
   3 Hydroxyphenyloctanoyl CoA + H2O → 3 Hydroxy 8 phenyloctanoic acid + Coenzyme A + H+  (cytosol)
   Genes: PP_4762

63. R 3 Hydroxyacid Acyl CoA Synthetase  Phenyl C70
   3 Hydroxy 7 phenylheptanoic acid + ATP C10H12N5O13P3 + Coenzyme A → 3 Hydroxyphenylheptanoyl CoA + AMP C10H12N5O7P + Diphosphate  (cytosol)
   Genes: PP_4549 or PP_4550

64. 3 hydroxyacyl Coa dehydratase   3R  3 hydroxyphenylheptanoyl CoA
   3 Hydroxyphenylheptanoyl CoA ⇌ H2O + Phenyl hepta 2 enoyl CoA  (cytosol)
   Genes: PP_4552 or PP_4817

65. R hydroxy phenyl acyl CoA thioesterase  Phenyl C70
   3 Hydroxyphenylheptanoyl CoA + H2O → 3 Hydroxy 7 phenylheptanoic acid + Coenzyme A + H+  (cytosol)
   Genes: PP_4762

66. R 3 Hydroxyacid Acyl CoA Synthetase  Phenyl C60
   3 Hydroxy 6 phenylhexanoic acid + ATP C10H12N5O13P3 + Coenzyme A → 3 Hydroxyphenylhexanoyl CoA + AMP C10H12N5O7P + Diphosphate  (cytosol)
   Genes: PP_4549 or PP_4550

67. 3 hydroxyacyl Coa dehydratase   3R  3 hydroxyphenylhexanoyl CoA
   3 Hydroxyphenylhexanoyl CoA ⇌ H2O + Phenyl hexa 2 enoyl CoA  (cytosol)
   Genes: PP_4552 or PP_4817

68. R hydroxy phenyl acyl CoA thioesterase  Phenyl C60
   3 Hydroxyphenylhexanoyl CoA + H2O → 3 Hydroxy 6 phenylhexanoic acid + Coenzyme A + H+  (cytosol)
   Genes: PP_4762

69. R 3 Hydroxyacid Acyl CoA Synthetase  Phenyl C50
   3 Hydroxy 5 phenylpentanoic acic + ATP C10H12N5O13P3 + Coenzyme A → 3 Hydroxyphenylpentanoyl CoA + AMP C10H12N5O7P + Diphosphate  (cytosol)
   Genes: PP_4549 or PP_4550

70. 3 hydroxyacyl Coa dehydratase   3R  3 hydroxyphenylpentanoyl CoA
   3 Hydroxyphenylpentanoyl CoA ⇌ H2O + Phenyl pent 2 enoyl CoA  (cytosol)
   Genes: PP_4552 or PP_4817

71. R hydroxy phenyl acyl CoA thioesterase  Phenyl C50
   3 Hydroxyphenylpentanoyl CoA + H2O → 3 Hydroxy 5 phenylpentanoic acic + Coenzyme A + H+  (cytosol)
   Genes: PP_4762

72. R 3 Hydroxyacid Acyl CoA Synthetase  Phenyl C40
   3 Hydroxyphenylbutanoic acid + ATP C10H12N5O13P3 + Coenzyme A → 3 Hydroxyphenylbutanoyl CoA + AMP C10H12N5O7P + Diphosphate  (cytosol)
   Genes: PP_4549 or PP_4550

73. 3 hydroxyacyl Coa dehydratase   3R  3 hydroxyphenylbutanoyl CoA
   3 Hydroxyphenylbutanoyl CoA ⇌ H2O + 4 Phenyl but 2 enoyl CoA  (cytosol)
   Genes: PP_4817

74. R hydroxy phenyl acyl CoA thioesterase  Phenyl C40
   3 Hydroxyphenylbutanoyl CoA + H2O → 3 Hydroxyphenylbutanoic acid + Coenzyme A + H+  (cytosol)
   Genes: PP_4762

75. R 3 Hydroxyacid Acyl CoA Synthetase  Phenyl C100
   3 Hydroxy 10 phenyldecanoic acid + ATP C10H12N5O13P3 + Coenzyme A → 3 Hydroxyphenyldecanoyl CoA + AMP C10H12N5O7P + Diphosphate  (cytosol)
   Genes: PP_4549 or PP_4550

76. 3 hydroxyacyl Coa dehydratase   3R  3 hydroxyphenyldecanoyl CoA
   3 Hydroxyphenyldecanoyl CoA ⇌ H2O + Phenyl deca 2 enoyl CoA  (cytosol)
   Genes: PP_4817

77. R hydroxy phenyl acyl CoA thioesterase  Phenyl C100
   3 Hydroxyphenyldecanoyl CoA + H2O → 3 Hydroxy 10 phenyldecanoic acid + Coenzyme A + H+  (cytosol)
   Genes: PP_4762

78. R 3 Hydroxyacid Acyl CoA Synthetase  C90
   3 hydroxynonanoic acid + ATP C10H12N5O13P3 + Coenzyme A → 3 Hydroxynonanoyl CoA + AMP C10H12N5O7P + Diphosphate  (cytosol)
   Genes: PP_0763 or PP_4549 or PP_4550

79. 3 hydroxyacyl Coa dehydratase   3R  3 hydroxynonanoyl CoA
   3 Hydroxynonanoyl CoA ⇌ H2O + Nona 2 enoyl CoA  (cytosol)
   Genes: PP_4552 or PP_4817

80. R hydroxy acyl CoA thioesterase  C90
   3 Hydroxynonanoyl CoA + H2O → 3 hydroxynonanoic acid + Coenzyme A + H+  (cytosol)
   Genes: PP_4762

81. R 3 Hydroxyacid Acyl CoA Synthetase  C70
   3 hydroxyheptanoic acid + ATP C10H12N5O13P3 + Coenzyme A → 3 Hydroxyheptanoyl CoA + AMP C10H12N5O7P + Diphosphate  (cytosol)
   Genes: PP_0763 or PP_4549 or PP_4550

82. 3 hydroxyacyl Coa dehydratase   3R  3 hydroxyheptanoyl CoA
   3 Hydroxyheptanoyl CoA ⇌ H2O + Hep 2 enoyl CoA  (cytosol)
   Genes: PP_4552 or PP_4817

83. R hydroxy acyl CoA thioesterase  C70
   3 Hydroxyheptanoyl CoA + H2O → 3 hydroxyheptanoic acid + Coenzyme A + H+  (cytosol)
   Genes: PP_4762

84. R 3 Hydroxyacid Acyl CoA Synthetase  C50
   3 Hydroxypentanoic acid + ATP C10H12N5O13P3 + Coenzyme A → 3 Hydroxpypentoyl CoA + AMP C10H12N5O7P + Diphosphate  (cytosol)
   Genes: PP_0763 or PP_4549 or PP_4550

85. 3 hydroxyacyl Coa dehydratase   3R  3 hydroxypentanoyl CoA
   3 Hydroxpypentoyl CoA ⇌ H2O + Pent-2-enoyl-CoA  (cytosol)
   Genes: PP_4552 or PP_4817

86. R hydroxy acyl CoA thioesterase  C50
   3 Hydroxpypentoyl CoA + H2O → 3 Hydroxypentanoic acid + Coenzyme A + H+  (cytosol)
   Genes: PP_4762

87. R 3 Hydroxyacid Acyl CoA Synthetase  C40
   ATP C10H12N5O13P3 + (R)-3-Hydroxybutanoate + Coenzyme A → (R)-3-Hydroxybutyryl-CoA + AMP C10H12N5O7P + Diphosphate  (cytosol)
   Genes: PP_0763 or PP_4549 or PP_4550

88. R 3 Hydroxyacid Acyl CoA Synthetase  C80
   3 hydroxyoctanoic acid + ATP C10H12N5O13P3 + Coenzyme A → (R)-Hydroxyoctanoyl-CoA + AMP C10H12N5O7P + Diphosphate  (cytosol)
   Genes: PP_0763 or PP_4549 or PP_4550

89. 3 hydroxyacyl Coa dehydratase   3R  3 hydroxyoctanoyl CoA
   (R)-Hydroxyoctanoyl-CoA ⇌ H2O + Trans-Oct-2-enoyl-CoA  (cytosol)
   Genes: PP_4552 or PP_4817

90. R hydroxy acyl CoA thioesterase  C80
   (R)-Hydroxyoctanoyl-CoA + H2O → 3 hydroxyoctanoic acid + Coenzyme A + H+  (cytosol)
   Genes: PP_4762

91. R 3 Hydroxyacid Acyl CoA Synthetase  C60
   3 hydroxyhexanoic acid + ATP C10H12N5O13P3 + Coenzyme A → (R)-Hydroxyhexanoyl-CoA + AMP C10H12N5O7P + Diphosphate  (cytosol)
   Genes: PP_0763 or PP_4549 or PP_4550

92. 3 hydroxyacyl Coa dehydratase   3R  3 hydroxyhexanoyl CoA
   (R)-Hydroxyhexanoyl-CoA ⇌ H2O + Trans-Hex-2-enoyl-CoA  (cytosol)
   Genes: PP_4552 or PP_4817

93. R hydroxy acyl CoA thioesterase  C60
   (R)-Hydroxyhexanoyl-CoA + H2O → 3 hydroxyhexanoic acid + Coenzyme A + H+  (cytosol)
   Genes: PP_4762

94. R 3 Hydroxyacid Acyl CoA Synthetase  C142
   3 hydroxy 5Z 8Z tetradecedienic acid + ATP C10H12N5O13P3 + Coenzyme A → 3 hydroxy 5Z 8Z tetradecedienyl CoA + AMP C10H12N5O7P + Diphosphate  (cytosol)
   Genes: PP_0763 or PP_4549 or PP_4550

95. 3 hydroxyacyl Coa dehydratase   3R  3 hydroxy 5Z 8Z  tetradecedienyl CoA
   3 hydroxy 5Z 8Z tetradecedienyl CoA ⇌ H2O + Trans cis cis tetradec 2 5 8 trienoyl CoA  (cytosol)
   Genes: PP_4817

96. R hydroxy acyl CoA thioesterase  C142
   3 hydroxy 5Z 8Z tetradecedienyl CoA + H2O → 3 hydroxy 5Z 8Z tetradecedienic acid + Coenzyme A + H+  (cytosol)
   Genes: PP_4762

97. R 3 Hydroxyacid Acyl CoA Synthetase  C141
   3 hydroxy 5Z tetradecenic acid + ATP C10H12N5O13P3 + Coenzyme A → 3 hydroxy 5Z tetradecenyl CoA + AMP C10H12N5O7P + Diphosphate  (cytosol)
   Genes: PP_0763 or PP_4549 or PP_4550

98. 3 hydroxyacyl Coa dehydratase   3R  3 hydroxy  5Z  tetradecenyl CoA
   3 hydroxy 5Z tetradecenyl CoA ⇌ H2O + Trans cis tetradeca 2 5 dienoyl CoA  (cytosol)
   Genes: PP_4817

99. R hydroxy acyl CoA thioesterase  C141
   3 hydroxy 5Z tetradecenyl CoA + H2O → 3 hydroxy 5Z tetradecenic acid + Coenzyme A + H+  (cytosol)
   Genes: PP_4762

100. R 3 Hydroxyacid Acyl CoA Synthetase  C141
   3 hydroxy cis myristol 7 en + ATP C10H12N5O13P3 + Coenzyme A → (R)-3-hydroxy-cis-myristol-7-eoyl-CoA + AMP C10H12N5O7P + Diphosphate  (cytosol)
   Genes: PP_0763 or PP_4549 or PP_4550

101. 3 hydroxyacyl Coa dehydratase   3R  3 hydroxy  7Z  tetradecenyl CoA
   (R)-3-hydroxy-cis-myristol-7-eoyl-CoA ⇌ H2O + Trans cis tetradeca 2 7 dienoyl CoA  (cytosol)
   Genes: PP_4817

102. R hydroxy acyl CoA thioesterase  C141
   (R)-3-hydroxy-cis-myristol-7-eoyl-CoA + H2O → 3 hydroxy cis myristol 7 en + Coenzyme A + H+  (cytosol)
   Genes: PP_4762

103. R 3 Hydroxyacid Acyl CoA Synthetase  C140
   3 Hydroxytetradecanoic acid + ATP C10H12N5O13P3 + Coenzyme A → (R)-3-hydroxytetradecanoyl-coa + AMP C10H12N5O7P + Diphosphate  (cytosol)
   Genes: PP_0763 or PP_4549 or PP_4550

104. 3 hydroxyacyl Coa dehydratase   3R  3 hydroxytetradecanoyl CoA
   (R)-3-hydroxytetradecanoyl-coa ⇌ H2O + Trans-Tetradec-2-enoyl-CoA  (cytosol)
   Genes: PP_4817

105. R hydroxy acyl CoA thioesterase  C140
   (R)-3-hydroxytetradecanoyl-coa + H2O → 3 Hydroxytetradecanoic acid + Coenzyme A + H+  (cytosol)
   Genes: PP_4762

106. R 3 Hydroxyacid Acyl CoA Synthetase  C121d6
   3 Hydroxydodecanoic 6 en acid + ATP C10H12N5O13P3 + Coenzyme A → 3 hydroxy 6Z dodedecenyl CoA + AMP C10H12N5O7P + Diphosphate  (cytosol)
   Genes: PP_0763 or PP_4549 or PP_4550

107. 3 hydroxyacyl Coa dehydratase   R  3 hydroxy  6Z  dodedecenyl CoA
   3 hydroxy 6Z dodedecenyl CoA ⇌ Trans cis dodedec 2 6 dienoyl CoA + H2O  (cytosol)
   Genes: PP_4817

108. R hydroxy acyl CoA thioesterase  C121d6
   3 hydroxy 6Z dodedecenyl CoA + H2O → 3 Hydroxydodecanoic 6 en acid + Coenzyme A + H+  (cytosol)
   Genes: PP_4762

109. R 3 Hydroxyacid Acyl CoA Synthetase  C121
   3 Hydroxydodecanoic 5 en acid + ATP C10H12N5O13P3 + Coenzyme A → (R)-Hydroxydodecanoyl-5-en-CoA + AMP C10H12N5O7P + Diphosphate  (cytosol)
   Genes: PP_0763 or PP_4549 or PP_4550

110. 3 hydroxyacyl Coa dehydratase   3R  3 hydroxy  5Z  dodedecenyl CoA
   (R)-Hydroxydodecanoyl-5-en-CoA ⇌ Trans cis dodedeca 2 5 dienoyl CoA + H2O  (cytosol)
   Genes: PP_4817

111. R hydroxy acyl CoA thioesterase  C121
   (R)-Hydroxydodecanoyl-5-en-CoA + H2O → 3 Hydroxydodecanoic 5 en acid + Coenzyme A + H+  (cytosol)
   Genes: PP_4762

112. R 3 Hydroxyacid Acyl CoA Synthetase  C120
   3 Hydroxydodecanoic acid + ATP C10H12N5O13P3 + Coenzyme A → (R)-3-Hydroxydodecanoyl-CoA + AMP C10H12N5O7P + Diphosphate  (cytosol)
   Genes: PP_0763 or PP_4549 or PP_4550

113. 3 hydroxyacyl Coa dehydratase   3R  3 hydroxydodecanoyl CoA
   (R)-3-Hydroxydodecanoyl-CoA ⇌ Trans-Dodec-2-enoyl-CoA + H2O  (cytosol)
   Genes: PP_4817

114. R hydroxy acyl CoA thioesterase  C120
   (R)-3-Hydroxydodecanoyl-CoA + H2O → 3 Hydroxydodecanoic acid + Coenzyme A + H+  (cytosol)
   Genes: PP_4762

115. R 3 Hydroxyacid Acyl CoA Synthetase  C101
   3 Hydroxy 4Z decenic acid + ATP C10H12N5O13P3 + Coenzyme A → 3 Hydroxy 4Z decenoyl CoA + AMP C10H12N5O7P + Diphosphate  (cytosol)
   Genes: PP_0763 or PP_4549 or PP_4550

116. 3 hydroxyacyl Coa dehydratase   R  3 hydroxy  4Z  decenyl CoA
   3 Hydroxy 4Z decenoyl CoA ⇌ 2 trans 4 cis decadienoyl CoA + H2O  (cytosol)
   Genes: PP_4817

117. R hydroxy phenyl acyl CoA thioesterase  C101
   3 Hydroxy 4Z decenoyl CoA + H2O → 3 Hydroxy 4Z decenic acid + Coenzyme A + H+  (cytosol)
   Genes: PP_4762

118. 3 hydroxyacyl Coa dehydratase   3R  3 hydroxydecanoyl CoA
   (R)-Hydroxydecanoyl-CoA ⇌ Trans-Dec-2-enoyl-CoA + H2O  (cytosol)
   Genes: PP_4817

119. R hydroxy acyl CoA thioesterase  C100
   (R)-Hydroxydecanoyl-CoA + H2O → 3 hydroxydecanoic acid + Coenzyme A + H+  (cytosol)
   Genes: PP_4762

120. R 3 Hydroxyacid Acyl CoA Synthetase  C160
   3 Hydroxyhexadecanoic acid + ATP C10H12N5O13P3 + Coenzyme A → 3 Hydroxyhexadecanoyl CoA + AMP C10H12N5O7P + Diphosphate  (cytosol)
   Genes: PP_0763 or PP_4549 or PP_4550

121. 3 hydroxyacyl Coa dehydratase   3R  3 hydroxyhexadecanoyl CoA
   3 Hydroxyhexadecanoyl CoA ⇌ H2O + Trans-Hexadec-2-enoyl-CoA  (cytosol)
   Genes: PP_4817

122. R hydroxy acyl CoA thioesterase  C160
   3 Hydroxyhexadecanoyl CoA + H2O → 3 Hydroxyhexadecanoic acid + Coenzyme A + H+  (cytosol)
   Genes: PP_4762

Genes: PP_0763, PP_4549, PP_4550, PP_4762, PP_5004, PP_5003, PP_5005, PP_4552, PP_4817